# Cardiolipin Biosynthesis CL(i-12:0/14:0/a-17:0/i-20:0) (SMP0675932)

Organism: Rattus norvegicus
Category: Metabolite Pathway / Metabolic
Propagated by homology from SMP0231107

## Summary
Cardiolipin (CL) is an important component of the inner mitochondrial membrane where it constitutes about 20% of the total lipid composition. It is essential for the optimal function of numerous enzymes that are involved in mitochondrial energy metabolism (Wikipedia). Cardiolipin biosynthesis occurs mainly in the mitochondria, but there also exists an alternative synthesis route for CDP-diacylglycerol that takes place in the endoplasmic reticulum. This second route may supplement this pathway. All membrane-localized enzymes are coloured dark green in the image. First, dihydroxyacetone phosphate (or glycerone phosphate) from glycolysis is used by the cytosolic enzyme glycerol-3-phosphate dehydrogenase [NAD(+)] to synthesize sn-glycerol 3-phosphate. Second, the mitochondrial outer membrane enzyme glycerol-3-phosphate acyltransferase esterifies an acyl-group to the sn-1 position of sn-glycerol 3-phosphate to form 1-acyl-sn-glycerol 3-phosphate (lysophosphatidic acid or LPA). Third, the enzyme 1-acyl-sn-glycerol-3-phosphate acyltransferase converts LPA into phosphatidic acid (PA or 1,2-diacyl-sn-glycerol 3-phosphate) by esterifying an acyl-group to the sn-2 position of the glycerol backbone. PA is then transferred to the inner mitochondrial membrane to continue cardiolipin synthesis. Fourth, magnesium-dependent phosphatidate cytidylyltransferase catalyzes the conversion of PA into CDP-diacylglycerol. Fifth, CDP-diacylglycerol--glycerol-3-phosphate 3-phosphatidyltransferase synthesizes phosphatidylglycerophosphate (PGP). Sixth, phosphatidylglycerophosphatase and protein-tyrosine phosphatase dephosphorylates PGP to form phosphatidylglycerol (PG). Last, cardiolipin synthase catalyzes the synthesis of cardiolipin by transferring a phosphatidyl group from a second CDP-diacylglycerol to PG. It requires a divalent metal cation cofactor.

## References
PMID 15057822, PMID 22673903, PMID 15489334, PMID 15632090